AAA278I18 (celawson87/reverseEcology): Propanoate metabolism
Organism: an organism or community that the file does not name
3 reactions and 1 gene.
The model file names no subsystems; reactions are grouped by the subsystem or pathway that their identifiers have in BiGG, VMH, KEGG or MetaCyc, so a group may be only a fragment of its pathway.

1. Propinol adenylate:CoA ligase (AMP-forming), EC 6.2.1.1, 6.2.1.17
   Propionyladenylate + CoA → Propionyl-CoA + AMP  (cytosol)
   Genes: AAA278I18_CDS_1711

2. Propanoate:CoA ligase (ADP-forming), EC 6.2.1.13
   Propionate + ATP + CoA ⇌ ADP + Phosphate + Propionyl-CoA  (cytosol)
   Genes: unknown gene and AAA278I18_CDS_1711

3. Propanoate:CoA ligase (AMP-forming), EC 6.2.1.1, 6.2.1.17
   Propionyladenylate + PPi → H+ + ATP + Propionate  (cytosol)
   Genes: AAA278I18_CDS_1711